Histidine metabolism in Aeromonas hydrophila subsp. hydrophila (strain ATCC 7966 / NCIB 9240)
Subsystem of Path2Models BMID000000141012, a genome-scale metabolic model of Aeromonas hydrophila subsp. hydrophila (strain ATCC 7966 / NCIB 9240). It holds 16 reactions and 14 genes.
The model assigns no subsystems; reactions are grouped by the KEGG pathway of their KEGG reaction, so a group may be only a fragment of its pathway. Arrows are two-way because the pipeline did not curate directions.

1. 4-imidazolone-5-propanoate amidohydrolase (MNXR55662_i), EC 3.5.2.7
   H(+) + H2O + 4-Imidazolone-5-propanoate ⇌ H(+) + N-formimidoyl-L-glutamate(1-)  (intracellular)
   Genes: hutI
   KEGG R02288

2. N-Formimino-L-glutamate formiminohydrolase (MNXR33152_i), EC 3.5.3.8
   H2O + N-formimidoyl-L-glutamate(1-) ⇌ formamide + L-glutamate  (intracellular)
   Genes: hutG
   KEGG R02285

3. 5-Amino-2-oxopentanoate:2-oxoglutarate aminotransferase (MNXR31722_i), EC 2.6.1.9
   3-(imidazol-4-yl)-2-oxopropyl phosphate(2-) + L-glutamate ⇌ L-histidinol phosphate(1-) + 2-oxoglutarate  (intracellular)
   Genes: hisC
   KEGG R03243

4. L-Histidinol-phosphate phosphohydrolase (MNXR2969_i), EC 3.1.3.15
   L-histidinol(1+) + phosphate ⇌ L-histidinol phosphate(1-) + H2O  (intracellular)
   Genes: hisB
   KEGG R03013

5. R04558 (MNXR31741_i), EC 2.4.2.-, 4.1.3.-
   H(+) + D-erythro-1-(imidazol-4-yl)glycerol 3-phosphate(2-) + 5-amino-1-(5-phospho-D-ribosyl)imidazole-4-carboxamide(2-) + L-glutamate ⇌ 5-[(5-phospho-1-deoxy-D-ribulos-1-ylimino)methylamino]-1-(5-phospho-D-ribosyl)imidazole-4-carboxamide + L-glutamine zwitterion  (intracellular)
   Genes: hisF or hisH
   KEGG R04558

6. N-(5'-Phospho-D-ribosylformimino)-5-amino-1- (5''-phospho-D-ribosyl)-4-imidazolecarboxamide ketol-isomerase (MNXR4439_i), EC 5.3.1.16
   1-(5-phospho-D-ribosyl)-5-[(5-phospho-D-ribosylamino)methylideneamino]imidazole-4-carboxamide(4-) ⇌ 5-[(5-phospho-1-deoxy-D-ribulos-1-ylimino)methylamino]-1-(5-phospho-D-ribosyl)imidazole-4-carboxamide  (intracellular)
   Genes: hisA
   KEGG R04640

7. 5-Formiminotetrahydrofolate:L-glutamate N-formiminotransferase (MNXR32839_i), EC 2.1.2.5, 4.3.1.4
   L-glutamate + 5-formimidoyltetrahydrofolate(2-) ⇌ N-formimidoyl-L-glutamate(1-) + (6S)-5,6,7,8-tetrahydrofolate  (intracellular)
   Genes: hutG
   KEGG R02287

8. 4,5-Dihydro-4-oxo-5-imidazolepropanoate hydro-lyase (MNXR56038_i), EC 4.2.1.49
   H(+) + 4-Imidazolone-5-propanoate ⇌ H(+) + H2O + trans-urocanate  (intracellular)
   Genes: hutU
   KEGG R02914

9. L-histidine ammonia-lyase (urocanate-forming) (MNXR2963_i), EC 4.3.1.3
   NH4(+) + trans-urocanate ⇌ L-histidine zwitterion  (intracellular)
   Genes: hutH or AHA_RS17155
   KEGG R01168

10. L-histidinal:NAD+ oxidoreductase (MNXR59227_i), EC 1.1.1.23
   H2O + L-histidinal + NAD(+) ⇌ 2 H(+) + NADH(2-) + L-histidine zwitterion  (intracellular)
   Genes: hisD
   KEGG R01163

11. Imidazole acetaldehyde:NAD+ oxidoreductase (MNXR3098_i), EC 1.2.1.3
   2 H(+) + NADH(2-) + imidazole-4-acetate ⇌ imidazole-4-acetaldehyde + H2O + NAD(+)  (intracellular)
   Genes: exaC
   KEGG R04065

12. L-Histidinol:NAD+ oxidoreductase (MNXR58251_i), EC 1.1.1.23
   H(+) + NADH(2-) + L-histidinal ⇌ L-histidinol(1+) + NAD(+)  (intracellular)
   Genes: hisD
   KEGG R03012

13. 1-(5-phospho-D-ribosyl)-ATP:diphosphate phospho-alpha-D-ribosyl-transferase (MNXR55088_i), EC 2.4.2.17
   ATP + 5-phosphoribosyl diphosphate ⇌ diphosphate(3-) + 1-(5-phospho-D-ribosyl)-ATP  (intracellular)
   Genes: hisG
   KEGG R01071

14. Phosphoribosyl-ATP pyrophosphohydrolase (MNXR4426_i), EC 3.6.1.31
   H(+) + diphosphate(3-) + 1-(5-phosphoribosyl)-5'-AMP ⇌ 1-(5-phospho-D-ribosyl)-ATP + H2O  (intracellular)
   Genes: hisIE
   KEGG R04035

15. D-erythro-1-(Imidazol-4-yl)glycerol 3-phosphate hydro-lyase (MNXR3090_i), EC 4.2.1.19
   3-(imidazol-4-yl)-2-oxopropyl phosphate(2-) + H2O ⇌ D-erythro-1-(imidazol-4-yl)glycerol 3-phosphate(2-)  (intracellular)
   Genes: hisB
   KEGG R03457

16. 1-(5-phospho-D-ribosyl)-AMP 1,6-hydrolase (MNXR4424_i), EC 3.5.4.19
   1-(5-phospho-D-ribosyl)-5-[(5-phospho-D-ribosylamino)methylideneamino]imidazole-4-carboxamide(4-) ⇌ 1-(5-phosphoribosyl)-5'-AMP + H2O  (intracellular)
   Genes: hisIE
   KEGG R04037